# C5-Branched dibasic acid metabolism - Actinobacillus suis H91-0380
KEGG pathway asi00660
Organism: Actinobacillus suis H91-0380 (Prokaryotes > Bacteria > other Gammaproteobacteria > Actinobacillus)
The steps and any description are KEGG's general ones. This genome's genes are matched to them by orthology.
Class: Metabolism > Carbohydrate metabolism

Isoleucine biosynthesis, pyruvate => 2-oxobutanoate (module M00535, partly present)
(1) Pyruvate => (R)-2-Methylmalate. Reaction R07399. No gene is listed for this step.
(2) (R)-2-Methylmalate <=> 2-Methylmaleate. (R)-2-Methylmalate <=> 2-Methylmaleate + H2O (R03896, EC 4.2.1.35). Catalysed by 3-isopropylmalate/(R)-2-methylmalate dehydratase large subunit: ASU2_06425; 3-isopropylmalate/(R)-2-methylmalate dehydratase small subunit: leuD (ASU2_06430).
(3) 2-Methylmaleate <=> D-erythro-3-Methylmalate. 2-Methylmaleate + H2O <=> D-erythro-3-Methylmalate (R03898, EC 4.2.1.35). Catalysed by 3-isopropylmalate/(R)-2-methylmalate dehydratase large subunit: ASU2_06425; 3-isopropylmalate/(R)-2-methylmalate dehydratase small subunit: leuD.
(4) D-erythro-3-Methylmalate <=> 2-Oxobutanoate. 2-Oxobutanoate + CO2 + NADH + H+ <=> D-erythro-3-Methylmalate + NAD+ (R00994, EC 1.1.1.85). Catalysed by 3-isopropylmalate dehydrogenase: ASU2_02895.

Further reactions
- Pyruvate => (S)-2-Acetolactate. (S)-2-Acetolactate + CO2 <=> 2 Pyruvate (R00226, EC 2.2.1.6). Catalysed by acetolactate synthase I/II/III large subunit: ASU2_03445, ASU2_06675; acetolactate synthase I/III small subunit: ilvH (ASU2_03440); acetolactate synthase II small subunit: ilvM (ASU2_06680).
- Itaconate <=> Itaconyl-CoA. ATP + Itaconate + CoA <=> ADP + Orthophosphate + Itaconyl-CoA (R02404, EC 6.2.1.5). Catalysed by succinyl-CoA synthetase alpha subunit: ASU2_02960; succinyl-CoA synthetase beta subunit: sucC (ASU2_02965).
